Path2Models BMID000000141738: Isoquinoline alkaloid biosynthesis
Organism: Xanthomonas axonopodis pv. citri (strain 306)
3 reactions and 6 genes.
The model assigns no subsystems; reactions are grouped by the KEGG pathway of their KEGG reaction, so a group may be only a fragment of its pathway. Arrows are two-way because the pipeline did not curate directions.

- H2O + dopamine + dioxygen <-> 3,4-dihydroxyphenylacetaldehyde + NH4(+) + hydrogen peroxide in the intracellular. 4-(2-Aminoethyl)-1,2-benzenediol:oxygen oxidoreductase(deaminating)(flavin-containing) (EC 1.4.3.21, 1.4.3.4, 1.4.3.6, 1.4.9.2), encoded by XAC3426.
- H(+) + H2O + dioxygen + L-tyrosine zwitterion <-> H(+) + NH4(+) + 3-(4-hydroxyphenyl)pyruvate + hydrogen peroxide in the intracellular. L-Tyrosine:oxygen oxidoreductase (deaminating) (EC 1.4.3.2), encoded by XAC0125 or XAC1626 or XAC1830 or XAC3423.
- 2-oxoglutarate + L-tyrosine zwitterion <-> 3-(4-hydroxyphenyl)pyruvate + L-glutamate in the intracellular. L-tyrosine:2-oxoglutarate aminotransferase (EC 2.6.1.1, 2.6.1.5, 2.6.1.57, 2.6.1.9), encoded by XAC1626 or XAC1830 or XAC3423 or XAC0125 or MetaCyc_GH55_125_MONOMER.